A KEGG organism pathway
Organism: Streptococcus pneumoniae SPN994038 (serotype 3) (Prokaryotes > Bacteria > Bacilli > Streptococcus)
Derived from the reference map by orthology, which does not show that the pathway is active here.

[Genes]
* SPN994038_15730: conserved hypothetical protein [K13444; EC 1.8.3.7]
* SPN994038_18860: putative fucosidase [K01206; EC 3.2.1.51]
* SPN994038_19000: Alpha-L-fucosidase [K01206; EC 3.2.1.51]
* strH (SPN994038_01010): beta-N-acetylhexosaminidase precursor (ec 3.2.1.52) (sortase-sorted) [K12373; EC 3.2.1.52]
* gcnA (SPN994038_18810): N-acetyl-beta-D-glucosaminidase [K12373; EC 3.2.1.52]
* nanB (SPN994038_14690): sialidase B precursor (neuraminidase B) [K01186; EC 3.2.1.18]
* nanA (SPN994038_14740): sialidase A (neuraminidase A) [K01186; EC 3.2.1.18]

Name of this pathway: Lysosome - Streptococcus pneumoniae SPN994038 (serotype 3)
KEGG pathway spnm04142
Class: Cellular Processes > Transport and catabolism
